Path2Models BMID000000141718: D-Alanine metabolism
Organism: Rhizobium meliloti (strain 1021)
3 reactions and 8 genes.
The model assigns no subsystems; reactions are grouped by the KEGG pathway of their KEGG reaction, so a group may be only a fragment of its pathway. Arrows are two-way because the pipeline did not curate directions.

- H(+) + D-alanyl-D-alanine + ADP + phosphate <-> 2 D-alanine zwitterion + ATP in the intracellular. D-alanine:D-alanine ligase (ADP-forming) (EC 6.3.2.4), encoded by SMc01871 or MetaCyc_GJF6_2224_MONOMER. KEGG R01150.
- pyruvate + D-glutamate <-> D-alanine zwitterion + 2-oxoglutarate in the intracellular. D-Alanine:2-oxoglutarate aminotransferase (EC 2.6.1.21), encoded by SMa0093 or SMc01047 or MetaCyc_GJF6_1498_MONOMER or MetaCyc_GJF6_5053_MONOMER. KEGG R01148.
- D-alanine zwitterion <-> L-alanine zwitterion in the intracellular. alanine racemase (EC 5.1.1.1), encoded by SMc00557 or MetaCyc_GJF6_1152_MONOMER. KEGG R00401.